# De Novo Triacylglycerol Biosynthesis TG(16:0/18:3(6Z,9Z,12Z)/20:5(5Z,8Z,11Z,14Z,17Z)) (SMP0085815, PW086834)

Organism: Caenorhabditis elegans
Category: Metabolic

## Reactions
1. NADH + Dihydroxyacetone phosphate + Hydrogen Ion => NAD + Glycerol 3-phosphate; catalysed by Glycerol-3-phosphate dehydrogenase [NAD(+)], cytoplasmic (gpdh-2)
2. Palmityl-CoA + Glycerol 3-phosphate => Coenzyme A + LPA(16:0/0:0); catalysed by Probable glycerol-3-phosphate acyltransferase, mitochondrial (acl-6)
3. Transport: LPA(16:0/0:0) [Mitochondrial Outer Membrane] => LPA(16:0/0:0) [Endoplasmic Reticulum Membrane]
4. LPA(16:0/0:0) + gamma-Linolenoyl-CoA => Coenzyme A + PA(16:0/18:3(6Z,9Z,12Z)); catalysed by Putative 1-acyl-sn-glycerol-3-phosphate acyltransferase acl-1 (acl-1)
5. PA(16:0/18:3(6Z,9Z,12Z)) + Water => DG(16:0/18:3(6Z,9Z,12Z)/0:0) + Phosphate; catalysed by LiPIN (Mammalian lipodystrophy associated) homolog (lpin-1)
6. Eicosapentaenoyl-CoA + DG(16:0/18:3(6Z,9Z,12Z)/0:0) => Coenzyme A + TG(16:0/18:3(6Z,9Z,12Z)/20:5(5Z,8Z,11Z,14Z,17Z)); catalysed by O-acyltransferase (mboa-2)

## Linked pathways
Glycolysis via Dihydroxyacetone phosphate

## Proteins
Probable glycerol-3-phosphate dehydrogenase 2 (gpdh-2, P34517); O-acyltransferase (mboa-2, Q9NCE1); LiPIN (Mammalian lipodystrophy associated) homolog (lpin-1, Q9XXT5); Putative 1-acyl-sn-glycerol-3-phosphate acyltransferase acl-1 (acl-1, Q93841); Probable glycerol-3-phosphate acyltransferase, mitochondrial (acl-6, Q22949)

## Metabolites
Coenzyme A; DG(16:0/18:3(6Z,9Z,12Z)/0:0); Dihydroxyacetone phosphate; Eicosapentaenoyl-CoA; Glycerol 3-phosphate; Hydrogen Ion; LPA(16:0/0:0); NAD; NADH; PA(16:0/18:3(6Z,9Z,12Z)); Palmityl-CoA; Phosphate; TG(16:0/18:3(6Z,9Z,12Z)/20:5(5Z,8Z,11Z,14Z,17Z)); Water; gamma-Linolenoyl-CoA

## Summary
A triglyceride (TG, triacylglycerol, TAG, or triacylglyceride) is an ester derived from glycerol and three fatty acids. Triglycerides are the main constituents of body fat in humans and other animals, as well as vegetable fat (Wikipedia). De novo biosynthesis of triglycerides is also known as the phosphatidic acid pathway. All membrane-localized enzymes are coloured dark green in the image. First, dihydroxyacetone phosphate (or glycerone phosphate) from glycolysis is used by the cytoplasmic enzyme glycerol-3-phosphate dehydrogenase [NAD(+)] to synthesize sn-glycerol 3-phosphate. Second, the mitochondrial outer membrane enzyme glycerol-3-phosphate acyltransferase esterifies an acyl-group to the sn-1 position of sn-glycerol 3-phosphate to form 1-acyl-sn-glycerol 3-phosphate (lysophosphatidic acid or LPA). The next three steps are localized to the endoplasmic reticulum membrane. The enzyme 1-acyl-sn-glycerol-3-phosphate acyltransferase converts LPA into phosphatidic acid (1,2-diacyl-sn-glycerol 3-phosphate) by esterifying an acyl-group to the sn-2 position of the glycerol backbone. Next, phosphatidate phosphatase catalyzes the conversion of phosphatidic acid into diacylglycerol. Last, the enzyme diacylglycerol O-acyltransferase synthesizes triacylglycerol from diacylglycerol and a fatty acyl-CoA.